GCA_040096145.1 (dienerlab/2026_strain_course): palmitate biosynthesis II (type II fatty acid synthase)
Organism: an organism or community that the file does not name
113 reactions and 14 genes.

reaction | equation | compartment | EC | gene rule | PMID
rxn00873_c0: Butanoate:CoA ligase (AMP-forming) | ATP + CoA + Butyrate -> PPi + H+ + AMP + Butyryl-CoA | cytosol | 6.2.1.2, 6.2.1.3 | JBBMFH010000013_1_19 | -
rxn00947_c0: Palmitate:CoA ligase (AMP-forming) | ATP + CoA + Palmitate -> PPi + H+ + AMP + Palmitoyl-CoA | cytosol | 6.2.1.2, 6.2.1.3 | JBBMFH010000013_1_19 | -
rxn05247_c0: FACOAL140(ISO) | ATP + CoA + fa1 -> PPi + AMP + fa1coa | cytosol | 6.2.1.2, 6.2.1.3 | JBBMFH010000013_1_19 | -
rxn05248_c0: FACOAL150(anteiso) | ATP + CoA + fa4 -> PPi + AMP + fa4coa | cytosol | 6.2.1.2, 6.2.1.3 | JBBMFH010000013_1_19 | -
rxn05249_c0: FACOAL150(ISO) | ATP + CoA + fa3 -> PPi + AMP + fa3coa | cytosol | 6.2.1.2, 6.2.1.3 | JBBMFH010000013_1_19 | -
rxn05250_c0: FACOAL160(ISO) | ATP + CoA + fa6 -> PPi + AMP + fa6coa | cytosol | 6.2.1.2, 6.2.1.3 | JBBMFH010000013_1_19 | -
rxn05251_c0: FACOAL170(anteiso) | ATP + CoA + fa12 -> PPi + AMP + fa12coa | cytosol | 6.2.1.2, 6.2.1.3 | JBBMFH010000013_1_19 | -
rxn05252_c0: FACOAL170(ISO) | ATP + CoA + fa11 -> PPi + AMP + fa11coa | cytosol | 6.2.1.2, 6.2.1.3 | JBBMFH010000013_1_19 | -
rxn05324_c0: Dodecanoyl-[acyl-carrier protein]:malonyl-CoA C-acyltransferase(decarboxylating, oxoacyl- and enoyl-reducing) | H+ + NADH + (2E)-Dodecenoyl-[acp] -> NAD + Dodecanoyl-ACP | cytosol | 1.3.1.9 | JBBMFH010000013_1_19 or JBBMFH010000017_1_95 | -
rxn05345_c0: dodecanoyl-[acyl-carrier-protein]:malonyl-[acyl-carrier-protein] C-acyltransferase (decarboxylating) | H+ + Dodecanoyl-ACP + Malonyl-acyl-carrierprotein- -> CO2 + 3-oxotetradecanoyl-acp + ACP | cytosol | 2.3.1.179, 2.3.1.41 | JBBMFH010000001_1_367 or JBBMFH010000002_1_157 or JBBMFH010000002_1_161 or JBBMFH010000013_1_19 or JBBMFH010000014_1_54 | -
rxn05342_c0: (3R)-3-Hydroxytetradecanoyl-[acyl-carrier-protein]:NADP+ oxidoreductase | NADP + HMA <-> H+ + NADPH + 3-oxotetradecanoyl-acp | cytosol | 1.1.1.100 | JBBMFH010000002_1_159 or JBBMFH010000013_1_19 or JBBMFH010000014_1_55 | -
rxn06556_c0: Dodecanoyl-[acyl-carrier-protein] hydrolase | H2O + Dodecanoyl-ACP -> H+ + ACP + ddca | cytosol | 3.1.2.14 | JBBMFH010000006_1_108 or JBBMFH010000006_1_99 or JBBMFH010000014_1_37 or JBBMFH010000014_1_77 | -
rxn09452_c0: acyl-coenzyme A ligase | ATP + CoA + ddca -> PPi + H+ + AMP + Lauroyl-CoA | cytosol | 6.2.1.2, 6.2.1.3 | JBBMFH010000013_1_19 | -
rxn05329_c0: (3R)-3-Hydroxybutanoyl-[acyl-carrier-protein] hydro-lyase | (R)-3-Hydroxybutanoyl-[acyl-carrier protein] -> H2O + But-2-enoyl-[acyl-carrier protein] | cytosol | 4.2.1.59 | JBBMFH010000002_1_48 or JBBMFH010000023_1_52 | -
rxn05322_c0: Butyryl-[acyl-carrier protein]:malonyl-CoA C-acyltransferase(decarboxylating, oxoacyl- and enoyl-reducing) | H+ + NADH + But-2-enoyl-[acyl-carrier protein] -> NAD + Butyryl-ACP | cytosol | 1.3.1.9 | JBBMFH010000013_1_19 or JBBMFH010000017_1_95 | -
rxn05346_c0: butyryl-[acyl-carrier protein]:malonyl-[acyl-carrier-protein] C-acyltransferase (decarboxylating) | H+ + Butyryl-ACP + Malonyl-acyl-carrierprotein- -> CO2 + 3-Oxohexanoyl-[acp] + ACP | cytosol | 2.3.1.179, 2.3.1.41 | JBBMFH010000001_1_367 or JBBMFH010000002_1_157 or JBBMFH010000002_1_161 or JBBMFH010000013_1_19 or JBBMFH010000014_1_54 | -
rxn05337_c0: (3R)-3-Hydroxyhexanoyl-[acyl-carrier-protein]:NADP+ oxidoreductase | NADP + D-3-Hydroxyhexanoyl-[acp] <-> H+ + NADPH + 3-Oxohexanoyl-[acp] | cytosol | 1.1.1.100 | JBBMFH010000002_1_159 or JBBMFH010000013_1_19 or JBBMFH010000014_1_55 | -
rxn07981_c0: 3-hydroxyacyl-[acyl-carrier-protein] dehydratase (n-C4:0) | (R)-3-Hydroxyacyl-[acyl-carrier protein] <-> H2O + But-2-enoyl-[acyl-carrier protein] | cytosol | 4.2.1.59 | JBBMFH010000002_1_48 or JBBMFH010000023_1_52 | -
rxn05330_c0: (3R)-3-Hydroxybutanoyl-[acyl-carrier-protein] hydro-lyase | D-3-Hydroxyhexanoyl-[acp] <-> H2O + (2E)-Hexenoyl-[acp] | cytosol | 4.2.1.59 | JBBMFH010000002_1_48 or JBBMFH010000013_1_19 or JBBMFH010000023_1_52 | -
rxn05326_c0: Hexanoyl-[acyl-carrier protein]:malonyl-CoA C-acyltransferase(decarboxylating, oxoacyl- and enoyl-reducing) | H+ + NADH + (2E)-Hexenoyl-[acp] -> NAD + Hexanoyl-ACP | cytosol | 1.3.1.9 | JBBMFH010000013_1_19 or JBBMFH010000017_1_95 | -
rxn05350_c0: hexanoyl-[acyl-carrier protein]:malonyl-[acyl-carrier-protein] C-acyltransferase (decarboxylating) | H+ + Hexanoyl-ACP + Malonyl-acyl-carrierprotein- -> CO2 + 3-oxooctanoyl-acp + ACP | cytosol | 2.3.1.179, 2.3.1.41 | JBBMFH010000001_1_367 or JBBMFH010000002_1_157 or JBBMFH010000002_1_161 or JBBMFH010000013_1_19 or JBBMFH010000014_1_54 | -
rxn05341_c0: (3R)-3-Hydroxyoctanoyl-[acyl-carrier-protein]:NADP+ oxidoreductase | NADP + (R)-3-Hydroxyoctanoyl-[acyl-carrier protein] <-> H+ + NADPH + 3-oxooctanoyl-acp | cytosol | 1.1.1.100 | JBBMFH010000002_1_159 or JBBMFH010000013_1_19 or JBBMFH010000014_1_55 | -
rxn05332_c0: (3R)-3-Hydroxypalmitoyl-[acyl-carrier-protein] hydro-lyase | R-3-hydroxypalmitoyl-acyl-carrierprotein- <-> H2O + (2E)-Hexadecenoyl-[acp] | cytosol | 4.2.1.59 | JBBMFH010000002_1_48 or JBBMFH010000013_1_19 or JBBMFH010000023_1_52 | -
rxn05328_c0: Hexadecanoyl-[acyl-carrier protein]:malonyl-CoA C-acyltransferase(decarboxylating, oxoacyl- and enoyl-reducing) | H+ + NADH + (2E)-Hexadecenoyl-[acp] -> NAD + hexadecanoyl-acp | cytosol | 1.3.1.9 | JBBMFH010000013_1_19 or JBBMFH010000017_1_95 | -
rxn08392_c0: trans hexadecenoyl-[acp] reductase | H+ + NADH + (2E)-Hexadecenoyl-[acp] -> NAD + Palmitoyl-ACP | cytosol | 1.3.1.9 | JBBMFH010000017_1_95 | -
rxn08001_c0: 3-oxoacyl-[acyl-carrier-protein] synthase (n-C18:0) | H+ + Malonyl-acyl-carrierprotein- + Palmitoyl-ACP -> CO2 + ACP + 3-Oxooctadecanoyl-[acyl-carrier protein] | cytosol | 2.3.1.179, 2.3.1.41 | JBBMFH010000001_1_367 or JBBMFH010000002_1_161 or JBBMFH010000014_1_54 | -
rxn07992_c0: 3-oxoacyl-[acyl-carrier-protein] reductase (n-C18:0) | H+ + NADPH + 3-Oxooctadecanoyl-[acyl-carrier protein] <-> NADP + R-3-Hydroxyoctadecanoyl-acyl-carrierprotein- | cytosol | 1.1.1.100 | JBBMFH010000002_1_159 or JBBMFH010000014_1_55 | -
rxn07979_c0: 3-hydroxyacyl-[acyl-carrier-protein] dehydratase (n-C18:0) | R-3-Hydroxyoctadecanoyl-acyl-carrierprotein- -> H2O + trans-octadec-2-enoyl-[acyl-carrier protein] | cytosol | 4.2.1.59 | JBBMFH010000002_1_48 or JBBMFH010000023_1_52 | -
rxn05334_c0: (3R)-3-Hydroxybutanoyl-[acyl-carrier-protein] hydro-lyase | (R)-3-Hydroxyoctanoyl-[acyl-carrier protein] -> H2O + (2E)-Octenoyl-[acp] | cytosol | 4.2.1.59 | JBBMFH010000002_1_48 or JBBMFH010000013_1_19 or JBBMFH010000023_1_52 | -
rxn05325_c0: Octanoyl-[acyl-carrier protein]:malonyl-CoA C-acyltransferase(decarboxylating, oxoacyl- and enoyl-reducing) | H+ + NADH + (2E)-Octenoyl-[acp] -> NAD + Octanoyl-ACP | cytosol | 1.3.1.9 | JBBMFH010000013_1_19 or JBBMFH010000017_1_95 | -
rxn05343_c0: Octanoyl-[acyl-carrier protein]:malonyl-[acyl-carrier-protein] C-acyltransferase (decarboxylating) | H+ + Octanoyl-ACP + Malonyl-acyl-carrierprotein- -> CO2 + 3-oxodecanoyl-acp + ACP | cytosol | 2.3.1.179, 2.3.1.41 | JBBMFH010000001_1_367 or JBBMFH010000002_1_157 or JBBMFH010000002_1_161 or JBBMFH010000013_1_19 or JBBMFH010000014_1_54 | -
rxn05338_c0: (3R)-3-Hydroxydecanoyl-[acyl-carrier-protein]:NADP+ oxidoreductase | H+ + NADPH + 3-oxodecanoyl-acp -> NADP + (R)-3-Hydroxydecanoyl-[acyl-carrier protein] | cytosol | 1.1.1.100 | JBBMFH010000002_1_159 or JBBMFH010000013_1_19 or JBBMFH010000014_1_55 | -
rxn05333_c0: (3R)-3-Hydroxybutanoyl-[acyl-carrier-protein] hydro-lyase | (R)-3-Hydroxydecanoyl-[acyl-carrier protein] <-> H2O + (2E)-Decenoyl-[acp] | cytosol | 4.2.1.59 | JBBMFH010000002_1_48 or JBBMFH010000013_1_19 or JBBMFH010000023_1_52 | -
rxn05327_c0: Decanoyl-[acyl-carrier protein]:malonyl-CoA C-acyltransferase(decarboxylating, oxoacyl- and enoyl-reducing) | H+ + NADH + (2E)-Decenoyl-[acp] -> NAD + Decanoyl-ACP | cytosol | 1.3.1.9 | JBBMFH010000013_1_19 or JBBMFH010000017_1_95 | -
rxn05348_c0: Decanoyl-[acyl-carrier protein]:malonyl-[acyl-carrier-protein] C-acyltransferase (decarboxylating) | H+ + Decanoyl-ACP + Malonyl-acyl-carrierprotein- -> CO2 + 3-oxododecanoyl-acp + ACP | cytosol | 2.3.1.179, 2.3.1.41 | JBBMFH010000001_1_367 or JBBMFH010000002_1_157 or JBBMFH010000002_1_161 or JBBMFH010000013_1_19 or JBBMFH010000014_1_54 | -
rxn05340_c0: (3R)-3-Hydroxydodecanoyl-[acyl-carrier-protein]:NADP+ oxidoreductase | NADP + D-3-Hydroxydodecanoyl-[acp] <-> H+ + NADPH + 3-oxododecanoyl-acp | cytosol | 1.1.1.100 | JBBMFH010000002_1_159 or JBBMFH010000013_1_19 or JBBMFH010000014_1_55 | -
rxn08433_c0: fatty-acyl-ACP hydrolase | H2O + Decanoyl-ACP -> H+ + ACP + Decanoate | cytosol | 3.1.2.14 | JBBMFH010000006_1_108 | -
rxn09453_c0: fatty-acid--CoA ligase (decanoate), peroxisomal | ATP + CoA + Decanoate -> PPi + H+ + AMP + Decanoyl-CoA | cytosol | 6.2.1.2, 6.2.1.3 | JBBMFH010000013_1_19 | -
rxn08438_c0: fatty-acyl-ACP hydrolase | H2O + Octanoyl-ACP -> H+ + ACP + octanoate | cytosol | 3.1.2.14 | JBBMFH010000006_1_108 | -
rxn09444_c0: octanoyl-CoA ligase | ATP + CoA + octanoate -> PPi + H+ + AMP + Octanoyl-CoA | cytosol | 6.2.1.2, 6.2.1.3 | JBBMFH010000013_1_19 | -
rxn05335_c0: (3R)-3-Hydroxypalmitoyl-[acyl-carrier-protein] hydro-lyase | HMA <-> H2O + (2E)-Tetradecenoyl-[acp] | cytosol | 4.2.1.59 | JBBMFH010000002_1_48 or JBBMFH010000013_1_19 or JBBMFH010000023_1_52 | -
rxn05323_c0: Tetradecanoyl-[acyl-carrier protein]:malonyl-CoA C-acyltransferase(decarboxylating, oxoacyl- and enoyl-reducing) | H+ + NADH + (2E)-Tetradecenoyl-[acp] -> NAD + Myristoyl-ACP | cytosol | 1.3.1.9 | JBBMFH010000013_1_19 or JBBMFH010000017_1_95 | -
rxn05344_c0: Tetradecanoyl-[acyl-carrier protein]:malonyl-[acyl-carrier-protein] C-acyltransferase (decarboxylating) | H+ + Myristoyl-ACP + Malonyl-acyl-carrierprotein- -> CO2 + 3-oxohexadecanoyl-acp + ACP | cytosol | 2.3.1.179, 2.3.1.41 | JBBMFH010000001_1_367 or JBBMFH010000002_1_157 or JBBMFH010000002_1_161 or JBBMFH010000013_1_19 or JBBMFH010000014_1_54 | -
rxn05336_c0: (3R)-3-Hydroxypalmitoyl-[acyl-carrier-protein]:NADP+ oxidoreductase | NADP + R-3-hydroxypalmitoyl-acyl-carrierprotein- <-> H+ + NADPH + 3-oxohexadecanoyl-acp | cytosol | 1.1.1.100 | JBBMFH010000002_1_159 or JBBMFH010000013_1_19 or JBBMFH010000014_1_55 | -
rxn08434_c0: fatty-acyl-ACP hydrolase | H2O + Myristoyl-ACP -> H+ + ACP + Myristic acid | cytosol | 3.1.2.14 | JBBMFH010000006_1_108 | -
rxn05736_c0: acyl-coenzyme A ligase | ATP + CoA + Myristic acid -> PPi + H+ + AMP + Myristoyl-CoA | cytosol | 6.2.1.2, 6.2.1.3 | JBBMFH010000013_1_19 | -
rxn05339_c0: (3R)-3-Hydroxybutanoyl-[acyl-carrier protein]:NADP+ oxidoreductase | NADP + (R)-3-Hydroxybutanoyl-[acyl-carrier protein] <-> H+ + NADPH + Acetoacetyl-ACP | cytosol | 1.1.1.100 | JBBMFH010000002_1_159 or JBBMFH010000013_1_19 or JBBMFH010000014_1_55 | -
rxn05347_c0: Acyl-[acyl-carrier-protein]:malonyl-[acyl-carrier-protein] C-acyltransferase (decarboxylating) | H+ + Malonyl-acyl-carrierprotein- + Acetyl-ACP -> CO2 + Acetoacetyl-ACP + ACP | cytosol | 2.3.1.179, 2.3.1.41 | JBBMFH010000001_1_367 or JBBMFH010000002_1_157 or JBBMFH010000002_1_161 or JBBMFH010000013_1_19 or JBBMFH010000014_1_54 | -
rxn05360_c0: 4-methyl-3-oxo-hexanoyl-ACP:NADP+ oxidoreductase | H+ + NADPH + 4-methyl-3-oxo-hexanoyl-ACP <-> NADP + 4-methyl-3-hydroxy-hexanoyl-ACP | cytosol | 1.1.1.100 | JBBMFH010000002_1_159 or JBBMFH010000014_1_55 | -
rxn05364_c0: 6-methyl-3-oxo-octanoyl-ACP:NADP+ oxidoreductase | H+ + NADPH + 6-methyl-3-oxo-octanoyl-ACP <-> NADP + 6-methyl-3-hydroxy-octanoyl-ACP | cytosol | 1.1.1.100 | JBBMFH010000002_1_159 or JBBMFH010000014_1_55 | -
rxn05368_c0: 8-methyl-3-oxo-decanoyl-ACP:NADP+ oxidoreductase | H+ + NADPH + 8-methyl-3-oxo-decanoyl-ACP <-> NADP + 8-methyl-3-hydroxy-decanoyl-ACP | cytosol | 1.1.1.100 | JBBMFH010000002_1_159 or JBBMFH010000014_1_55 | -
rxn05372_c0: 10-methyl-3-oxo-dodecanoyl-ACP:NADP+ oxidoreductase | H+ + NADPH + 10-methyl-3-oxo-dodecanoyl-ACP <-> NADP + 10-methyl-3-hydroxy-dodecanoyl-ACP | cytosol | 1.1.1.100 | JBBMFH010000002_1_159 or JBBMFH010000014_1_55 | -
rxn05376_c0: 12-methyl-3-oxo-tetra-decanoyl-ACP:NADP+ oxidoreductase | H+ + NADPH + 12-methyl-3-oxo-tetra-decanoyl-ACP <-> NADP + 12-methyl-3-hydroxy-tetra-decanoyl-ACP | cytosol | 1.1.1.100 | JBBMFH010000002_1_159 or JBBMFH010000014_1_55 | -
rxn05380_c0: 14-methyl-3-oxo-hexa-decanoyl-ACP:NADP+ oxidoreductase | H+ + NADPH + 14-methyl-3-oxo-hexa-decanoyl-ACP <-> NADP + 14-methyl-3-hydroxy-hexa-decanoyl-ACP | cytosol | 1.1.1.100 | JBBMFH010000002_1_159 or JBBMFH010000014_1_55 | -
rxn05385_c0: 5-methyl-3-oxo-hexanoyl-ACP:NADP+ oxidoreductase | H+ + NADPH + 5-methyl-3-oxo-hexanoyl-ACP <-> NADP + 5-methyl-3-hydroxy-hexanoyl-ACP | cytosol | 1.1.1.100 | JBBMFH010000002_1_159 or JBBMFH010000014_1_55 | -
rxn05389_c0: 7-methyl-3-oxo-octanoyl-ACP:NADP+ oxidoreductase | H+ + NADPH + 7-methyl-3-oxo-octanoyl-ACP <-> NADP + 7-methyl-3-hydroxy-octanoyl-ACP | cytosol | 1.1.1.100 | JBBMFH010000002_1_159 or JBBMFH010000014_1_55 | -
rxn05393_c0: 9-methyl-3-oxo-decanoyl-ACP:NADP+ oxidoreductase | H+ + NADPH + 9-methyl-3-oxo-decanoyl-ACP <-> NADP + 9-methyl-3-hydroxy-decanoyl-ACP | cytosol | 1.1.1.100 | JBBMFH010000002_1_159 or JBBMFH010000014_1_55 | -
rxn05397_c0: 11-methyl-3-oxo-dodecanoyl-ACP:NADP+ oxidoreductase | H+ + NADPH + 11-methyl-3-oxo-dodecanoyl-ACP <-> NADP + 11-methyl-3-hydroxy-dodecanoyl-ACP | cytosol | 1.1.1.100 | JBBMFH010000002_1_159 or JBBMFH010000014_1_55 | -
rxn05401_c0: 13-methyl-3-oxo-tetra-decanoyl-ACP:NADP+ oxidoreductase | H+ + NADPH + 13-methyl-3-oxo-tetra-decanoyl-ACP <-> NADP + 13-methyl-3-hydroxy-tetra-decanoyl-ACP | cytosol | 1.1.1.100 | JBBMFH010000002_1_159 or JBBMFH010000014_1_55 | -
rxn05405_c0: 15-methyl-3-oxo-hexa-decanoyl-ACP:NADP+ oxidoreductase | H+ + NADPH + 15-methyl-3-oxo-hexa-decanoyl-ACP <-> NADP + 15-methyl-3-hydroxy-hexa-decanoyl-ACP | cytosol | 1.1.1.100 | JBBMFH010000002_1_159 or JBBMFH010000014_1_55 | -
rxn05410_c0: 4-methyl-3-oxo-pentanoyl-ACP:NADP+ oxidoreductase | H+ + NADPH + 4-methyl-3-oxo-pentanoyl-ACP <-> NADP + 4-methyl-3-hydroxy-pentanoyl-ACP | cytosol | 1.1.1.100 | JBBMFH010000002_1_159 or JBBMFH010000014_1_55 | -
rxn05414_c0: 6-methyl-3-oxo-heptanoyl-ACP:NADP+ oxidoreductase | H+ + NADPH + 6-methyl-3-oxo-heptanoyl-ACP <-> NADP + 6-methyl-3-hydroxy-heptanoyl-ACP | cytosol | 1.1.1.100 | JBBMFH010000002_1_159 or JBBMFH010000014_1_55 | -
rxn05418_c0: 8-methyl-3-oxo-nonanoyl-ACP:NADP+ oxidoreductase | H+ + NADPH + 8-methyl-3-oxo-nonanoyl-ACP <-> NADP + 8-methyl-3-hydroxy-nonanoyl-ACP | cytosol | 1.1.1.100 | JBBMFH010000002_1_159 or JBBMFH010000014_1_55 | -
rxn05422_c0: 10-methyl-3-oxo-undecanoyl-ACP:NADP+ oxidoreductase | H+ + NADPH + 10-methyl-3-oxo-undecanoyl-ACP <-> NADP + 10-methyl-3-hydroxy-undecanoyl-ACP | cytosol | 1.1.1.100 | JBBMFH010000002_1_159 or JBBMFH010000014_1_55 | -
rxn05426_c0: 12-methyl-3-oxo-tridecanoyl-ACP:NADP+ oxidoreductase | H+ + NADPH + 12-methyl-3-oxo-tridecanoyl-ACP <-> NADP + 12-methyl-3-hydroxy-tridecanoyl-ACP | cytosol | 1.1.1.100 | JBBMFH010000002_1_159 or JBBMFH010000014_1_55 | -
rxn05430_c0: 14-methyl-3-oxo-pentadecanoyl-ACP:NADP+ oxidoreductase | H+ + NADPH + 14-methyl-3-oxo-pentadecanoyl-ACP <-> NADP + 14-methyl-3-hydroxy-pentadecanoyl-ACP | cytosol | 1.1.1.100 | JBBMFH010000002_1_159 or JBBMFH010000014_1_55 | -
rxn05461_c0: 3-Hydroxyoctodecanoyl-ACP:NADP+ oxidoreductase | H+ + NADPH + 3-Oxooctodecanoyl-ACP <-> NADP + 3-Hydroxyoctodecanoyl-ACP | cytosol | 1.1.1.100 | JBBMFH010000002_1_159 or JBBMFH010000014_1_55 | -
rxn05994_c0: acyl-[acyl-carrier-protein]:NAD+ oxidoreductase | H+ + NADH + trans-2,3-Dehydroacyl-[acyl-carrier protein] -> NAD + Acyl-[acyl-carrier protein] | cytosol | 1.3.1.9 | JBBMFH010000017_1_95 | -
rxn06698_c0: (3R)-3-Hydroxypalmitoyl-[acyl-carrier protein] hydro-lyase | R-3-hydroxypalmitoyl-acyl-carrierprotein- <-> H2O + 2-Hexadecenoyl-[acyl-carrier protein] | cytosol | 4.2.1.59 | JBBMFH010000002_1_48 or JBBMFH010000023_1_52 | -
rxn07579_c0: rxn07579 | H+ + NADH + (2E)-Octadecenoyl-[acp] -> NAD + Stearoyl-[acyl-carrier protein] | cytosol | 1.3.1.9 | JBBMFH010000017_1_95 | -
rxn07997_c0: 3-oxoacyl-[acyl-carrier-protein] synthase (n-C12:1) | H+ + Malonyl-acyl-carrierprotein- + cis-dec-3-enoyl-[acyl-carrier protein] -> CO2 + ACP + 3-oxo-cis-dodec-5-enoyl-[acyl-carrier protein] | cytosol | 2.3.1.179, 2.3.1.41 | JBBMFH010000001_1_367 or JBBMFH010000002_1_161 or JBBMFH010000014_1_54 | -
rxn07987_c0: 3-oxoacyl-[acyl-carrier-protein] reductase (n-C12:1) | H+ + NADPH + 3-oxo-cis-dodec-5-enoyl-[acyl-carrier protein] <-> NADP + (R)-3-hydroxy-cis-dodec-5-enoyl-[acyl-carrier protein] | cytosol | 1.1.1.100 | JBBMFH010000002_1_159 or JBBMFH010000014_1_55 | -
rxn07976_c0: 3-hydroxyacyl-[acyl-carrier-protein] dehydratase (n-C12:1) | (R)-3-hydroxy-cis-dodec-5-enoyl-[acyl-carrier protein] -> H2O + trans-3-cis-5-dodecenoyl-[acyl-carrier protein] | cytosol | 4.2.1.59 | JBBMFH010000002_1_48 or JBBMFH010000023_1_52 | -
rxn08386_c0: enoyl-[acyl-carrier-protein] reductase (NADH) (n-C12:1) | H+ + NADH + trans-3-cis-5-dodecenoyl-[acyl-carrier protein] <-> NAD + cis-dodec-5-enoyl-[acyl-carrier protein] | cytosol | 1.3.1.9 | JBBMFH010000017_1_95 | -
rxn07998_c0: 3-oxoacyl-[acyl-carrier-protein] synthase (n-C14:1) | H+ + Malonyl-acyl-carrierprotein- + cis-dodec-5-enoyl-[acyl-carrier protein] -> CO2 + ACP + 3-oxo-cis-myristol-7-eoyl-[acyl-carrier protein] | cytosol | 2.3.1.179, 2.3.1.41 | JBBMFH010000001_1_367 or JBBMFH010000002_1_161 or JBBMFH010000014_1_54 | -
rxn07989_c0: 3-oxoacyl-[acyl-carrier-protein] reductase (n-C14:1) | H+ + NADPH + 3-oxo-cis-myristol-7-eoyl-[acyl-carrier protein] <-> NADP + (R)-3-hydroxy-cis-myristol-7-eoyl-[acyl-carrier protein] | cytosol | 1.1.1.100 | JBBMFH010000002_1_159 or JBBMFH010000014_1_55 | -
rxn07977_c0: 3-hydroxyacyl-[acyl-carrier-protein] dehydratase (n-C14:1) | (R)-3-hydroxy-cis-myristol-7-eoyl-[acyl-carrier protein] -> H2O + trans-3-cis-7-myristoleoyl-[acyl-carrier protein] | cytosol | 4.2.1.59 | JBBMFH010000002_1_48 or JBBMFH010000023_1_52 | -
rxn08390_c0: enoyl-[acyl-carrier-protein] reductase (NADH) (n-C14:1) | H+ + NADH + trans-3-cis-7-myristoleoyl-[acyl-carrier protein] <-> NAD + Tetradecenoyl-ACP | cytosol | 1.3.1.9 | JBBMFH010000017_1_95 | -
rxn08000_c0: 3-oxoacyl-[acyl-carrier-protein] synthase (n-C16:1) | H+ + Malonyl-acyl-carrierprotein- + Tetradecenoyl-ACP -> CO2 + ACP + 3-oxo-cis-palm-9-eoyl-[acyl-carrier protein] | cytosol | 2.3.1.179, 2.3.1.41 | JBBMFH010000001_1_367 or JBBMFH010000002_1_161 or JBBMFH010000014_1_54 | -
rxn07991_c0: 3-oxoacyl-[acyl-carrier-protein] reductase (n-C16:1) | H+ + NADPH + 3-oxo-cis-palm-9-eoyl-[acyl-carrier protein] <-> NADP + (R)-3-hydroxy-cis-palm-9-eoyl-[acyl-carrier protein] | cytosol | 1.1.1.100 | JBBMFH010000002_1_159 or JBBMFH010000014_1_55 | -
rxn07978_c0: 3-hydroxyacyl-[acyl-carrier-protein] dehydratase (n-C16:1) | (R)-3-hydroxy-cis-palm-9-eoyl-[acyl-carrier protein] -> H2O + trans-3-cis-9-palmitoleoyl-[acyl-carrier protein] | cytosol | 4.2.1.59 | JBBMFH010000002_1_48 or JBBMFH010000023_1_52 | -
rxn08394_c0: enoyl-[acyl-carrier-protein] reductase (NADH) (n-C16:1) | H+ + NADH + trans-3-cis-9-palmitoleoyl-[acyl-carrier protein] <-> NAD + Hexadecenoyl-ACP | cytosol | 1.3.1.9 | JBBMFH010000017_1_95 | -
rxn08002_c0: 3-oxoacyl-[acyl-carrier-protein] synthase (n-C18:1) | H+ + Malonyl-acyl-carrierprotein- + Hexadecenoyl-ACP -> CO2 + ACP + 3-oxo-cis-vacc-11-enoyl-[acyl-carrier protein] | cytosol | 2.3.1.179, 2.3.1.41 | JBBMFH010000001_1_367 or JBBMFH010000002_1_161 or JBBMFH010000014_1_54 | -
rxn07993_c0: 3-oxoacyl-[acyl-carrier-protein] reductase (n-C18:1) | H+ + NADPH + 3-oxo-cis-vacc-11-enoyl-[acyl-carrier protein] <-> NADP + (R)-3-hydroxy-cis-vacc-11-enoyl-[acyl-carrier protein] | cytosol | 1.1.1.100 | JBBMFH010000002_1_159 or JBBMFH010000014_1_55 | -
rxn07980_c0: 3-hydroxyacyl-[acyl-carrier-protein] dehydratase (n-C18:1) | (R)-3-hydroxy-cis-vacc-11-enoyl-[acyl-carrier protein] -> H2O + trans-3-cis-11-vacceoyl-[acyl-carrier protein] | cytosol | 4.2.1.59 | JBBMFH010000002_1_48 or JBBMFH010000023_1_52 | -
rxn08398_c0: enoyl-[acyl-carrier-protein] reductase (NADH) (n-C18:1) | H+ + NADH + trans-3-cis-11-vacceoyl-[acyl-carrier protein] <-> NAD + Octadecenoyl-ACP | cytosol | 1.3.1.9 | JBBMFH010000017_1_95 | -
rxn08448_c0: fatty-acid-CoA ligase (decanoate transport via vectoral Co-A coupling) | ATP [cytosol] + CoA [cytosol] + H+ [extracellular space] + Decanoate [extracellular space] -> PPi [cytosol] + 2 H+ [cytosol] + AMP [cytosol] + Decanoyl-CoA [cytosol] | several | 6.2.1.2, 6.2.1.3 | JBBMFH010000013_1_19 | -
rxn08449_c0: fatty-acid-CoA ligase (dodecanoate transport via vectoral Co-A coupling) | ATP [cytosol] + CoA [cytosol] + H+ [extracellular space] + ddca [extracellular space] -> PPi [cytosol] + 2 H+ [cytosol] + AMP [cytosol] + Lauroyl-CoA [cytosol] | several | 6.2.1.2, 6.2.1.3 | JBBMFH010000013_1_19 | -
rxn08450_c0: fatty-acid-CoA ligase (tetradecanoate transport via vectoral Co-A coupling) | ATP [cytosol] + CoA [cytosol] + H+ [extracellular space] + Myristic acid [extracellular space] -> PPi [cytosol] + 2 H+ [cytosol] + AMP [cytosol] + Myristoyl-CoA [cytosol] | several | 6.2.1.2, 6.2.1.3 | JBBMFH010000013_1_19 | -
rxn08451_c0: fatty-acid-CoA ligase (tetradecenoate transport via vectoral Co-A coupling) | ATP [cytosol] + CoA [cytosol] + H+ [extracellular space] + tetradecenoate [extracellular space] -> PPi [cytosol] + H+ [cytosol] + AMP [cytosol] + Tetradecenoyl-CoA [cytosol] | several | 6.2.1.2, 6.2.1.3 | JBBMFH010000013_1_19 | -
rxn08452_c0: fatty-acid-CoA ligase (hexadecanoate transport via vectoral Co-A coupling) | ATP [cytosol] + CoA [cytosol] + H+ [extracellular space] + Palmitate [extracellular space] -> PPi [cytosol] + 2 H+ [cytosol] + AMP [cytosol] + Palmitoyl-CoA [cytosol] | several | 6.2.1.2, 6.2.1.3 | JBBMFH010000013_1_19 | -
rxn08453_c0: fatty-acid-CoA ligase (hexadecenoate transport via vectoral Co-A coupling) | ATP [cytosol] + CoA [cytosol] + H+ [extracellular space] + hexadecenoate [extracellular space] -> PPi [cytosol] + H+ [cytosol] + AMP [cytosol] + Hexadecenoyl-CoA [cytosol] | several | 6.2.1.2, 6.2.1.3 | JBBMFH010000013_1_19 | -
rxn08454_c0: fatty-acid-CoA ligase (octadecanoate transport via vectoral Co-A coupling) | ATP [cytosol] + CoA [cytosol] + H+ [extracellular space] + ocdca [extracellular space] -> PPi [cytosol] + 2 H+ [cytosol] + AMP [cytosol] + strcoa [cytosol] | several | 6.2.1.2, 6.2.1.3 | JBBMFH010000013_1_19 | -
rxn08455_c0: fatty-acid-CoA ligase (octadecenoate transport via vectoral Co-A coupling) | ATP [cytosol] + CoA [cytosol] + H+ [extracellular space] + octadecenoate [extracellular space] -> PPi [cytosol] + H+ [cytosol] + AMP [cytosol] + Octadecenoyl-CoA [cytosol] | several | 6.2.1.2, 6.2.1.3 | JBBMFH010000013_1_19 | -
rxn08456_c0: fatty-acid-CoA ligase (hexanoate transport via vectoral Co-A coupling) | ATP [cytosol] + CoA [cytosol] + H+ [extracellular space] + Hexanoate [extracellular space] -> PPi [cytosol] + 2 H+ [cytosol] + AMP [cytosol] + Hexanoyl-CoA [cytosol] | several | 6.2.1.2, 6.2.1.3 | JBBMFH010000013_1_19 | -
rxn08457_c0: fatty-acid-CoA ligase (octanoate transport via vectoral Co-A coupling) | ATP [cytosol] + CoA [cytosol] + H+ [extracellular space] + octanoate [extracellular space] -> PPi [cytosol] + 2 H+ [cytosol] + AMP [cytosol] + Octanoyl-CoA [cytosol] | several | 6.2.1.2, 6.2.1.3 | JBBMFH010000013_1_19 | -
rxn09447_c0: fatty-acid--CoA ligase (octadecynoate) | ATP + CoA + octadecynoate -> PPi + AMP + Octadecynoyl-CoA | cytosol | 6.2.1.2, 6.2.1.3 | JBBMFH010000013_1_19 | -
rxn09456_c0: fatty-acyl-ACP hydrolase | H2O + Octadecanoyl-ACP -> H+ + ACP + ocdca | cytosol | 3.1.2.14 | JBBMFH010000006_1_108 | -
rxn09449_c0: acyl-coenzyme A ligase | ATP + CoA + ocdca -> PPi + H+ + AMP + strcoa | cytosol | 6.2.1.2, 6.2.1.3 | JBBMFH010000013_1_19 | -
rxn10019_c0: fatty-acid--CoA ligase (Iso-C16:1) | ATP + CoA + Fatty acid (Iso-C16:1) <-> PPi + H+ + AMP + Iso-C16:1 CoA | cytosol | 6.2.1.2, 6.2.1.3 | JBBMFH010000013_1_19 | -
rxn10020_c0: fatty-acid--CoA ligase (anteiso-C17:1) | ATP + CoA + Fatty acid (Anteiso-C17:1) <-> PPi + H+ + AMP + Anteiso-C17:1 CoA | cytosol | 6.2.1.2, 6.2.1.3 | JBBMFH010000013_1_19 | -
rxn10021_c0: fatty-acid--CoA ligase (Iso-C17:1) | ATP + CoA + Fatty acid (Iso-C17:1) <-> PPi + H+ + AMP + Iso-C17:1 CoA | cytosol | 6.2.1.2, 6.2.1.3 | JBBMFH010000013_1_19 | -
rxn10404_c0: fatty-acid--CoA ligase (Iso-C14:0) | ATP + CoA + fa1 -> PPi + AMP + Iso-C14:0 CoA | cytosol | 6.2.1.2, 6.2.1.3 | JBBMFH010000013_1_19 | -
rxn10405_c0: fatty-acid--CoA ligase (anteiso-C15:0) | ATP + CoA + fa4 -> PPi + AMP + Anteiso-C15:0 CoA | cytosol | 6.2.1.2, 6.2.1.3 | JBBMFH010000013_1_19 | -
rxn10406_c0: fatty-acid--CoA ligase (Iso-C15:0) | ATP + CoA + fa3 -> PPi + AMP + Iso-C15:0 CoA | cytosol | 6.2.1.2, 6.2.1.3 | JBBMFH010000013_1_19 | -
rxn10407_c0: fatty-acid--CoA ligase (Iso-C16:0) | ATP + CoA + fa6 -> PPi + AMP + Iso-C16:0 CoA | cytosol | 6.2.1.2, 6.2.1.3 | JBBMFH010000013_1_19 | -
rxn10409_c0: fatty-acid--CoA ligase (Iso-C17:0) | ATP + CoA + fa11 -> PPi + AMP + Iso-C17:0 CoA | cytosol | 6.2.1.2, 6.2.1.3 | JBBMFH010000013_1_19 | -
rxn12282_c0: acyl coa transferase (c18:1(c9)) | ATP + CoA + Oleate -> PPi + H+ + AMP + cis-octadec-9-enoyl-coa | cytosol | 6.2.1.2, 6.2.1.3 | JBBMFH010000013_1_19 | -
rxn13667_c0: b-ketoacyl synthetase (Iso-C14:0) | 12 H+ + 8 NADPH + 4 Malonyl-acyl-carrierprotein- + Iso-C6:0 ACP -> 4 H2O + 4 CO2 + 8 NADP + 4 ACP + Iso-C14:0 ACP | cytosol | 2.3.1.179, 2.3.1.41 | JBBMFH010000001_1_367 or JBBMFH010000002_1_161 or JBBMFH010000014_1_54 | -
rxn13668_c0: b-ketoacyl synthetase (Iso-C15:0) | 12 H+ + 8 NADPH + 4 Malonyl-acyl-carrierprotein- + Iso-C7:0 ACP -> 4 H2O + 4 CO2 + 8 NADP + 4 ACP + iso-C15:0 ACP | cytosol | 2.3.1.179, 2.3.1.41 | JBBMFH010000001_1_367 or JBBMFH010000002_1_161 or JBBMFH010000014_1_54 | -
rxn13669_c0: b-ketoacyl synthetase (C15:0) | 15 H+ + 10 NADPH + 5 Malonyl-acyl-carrierprotein- + Fatty Acid (n-C5:0 ACP) -> 5 H2O + 5 CO2 + 10 NADP + 5 ACP + pentadecanoyl-ACP (n-C15:0ACP) | cytosol | 2.3.1.179, 2.3.1.41 | JBBMFH010000001_1_367 or JBBMFH010000002_1_161 or JBBMFH010000014_1_54 | -
rxn13671_c0: b-ketoacyl synthetase (Iso-C16:0) | 15 H+ + 10 NADPH + 5 Malonyl-acyl-carrierprotein- + Iso-C6:0 ACP -> 5 H2O + 5 CO2 + 10 NADP + 5 ACP + Iso-C16:0 ACP | cytosol | 2.3.1.179, 2.3.1.41 | JBBMFH010000001_1_367 or JBBMFH010000002_1_161 or JBBMFH010000014_1_54 | -
rxn13673_c0: b-ketoacyl synthetase (C17:0) | 18 H+ + 12 NADPH + 6 Malonyl-acyl-carrierprotein- + Fatty Acid (n-C5:0 ACP) -> 6 H2O + 6 CO2 + 12 NADP + 6 ACP + heptadecanoyl-ACP (n-C17:0ACP) | cytosol | 2.3.1.179, 2.3.1.41 | JBBMFH010000001_1_367 or JBBMFH010000002_1_161 or JBBMFH010000014_1_54 | -